A KEGG organism pathway
Organism: Ruegeria sp. AD91A (Prokaryotes > Bacteria > Alphaproteobacteria > Ruegeria)
Derived from the reference map by orthology, which does not show that the pathway is active here.

[Genes]
- rocF (D1823_07000): arginase [K01476; EC 3.5.3.1]
- speB (D1823_10625): agmatinase [K01476; EC 3.5.3.1]
- petA (D1823_15320): ubiquinol-cytochrome c reductase iron-sulfur subunit [K00411; EC 7.1.1.8]

This pathway is Efferocytosis - Ruegeria sp. AD91A.
KEGG pathway rua04148
Class: Cellular Processes > Transport and catabolism
